One subsystem of ARA (lmarmiesse/TIMViz), a genome-scale metabolic model of Arabidopsis thaliana: 7 reactions and 18 genes.

1. CAFFEOYL-COA-O-METHYLTRANSFERASE-RXN, EC 2.1.1.104
   caffeoyl-CoA + S-adenosyl-L-methionine → H+ + S-adenosyl-L-homocysteine + feruloyl-CoA  (cytosol)
   Genes: AT4G26220 or AT3G62000 or OMTF3 [AT3G61990] or GQT-2647 or GQT-284 or TSM1 [AT1G67990] or CCoAOMT1 [AT4G34050] or AT4G26220 or AT3G62000 or OMTF3 [AT3G61990] or GQT-2647 or GQT-284 or TSM1 [AT1G67990] or CCoAOMT1 [AT4G34050] or AT4G26220 or AT3G62000 or OMTF3 [AT3G61990] or GQT-2647 or GQT-284 or TSM1 [AT1G67990] or CCoAOMT1 [AT4G34050] or AT4G26220 or AT3G62000 or OMTF3 [AT3G61990] or GQT-2647 or GQT-284 or TSM1 [AT1G67990] or CCoAOMT1 [AT4G34050]

2. 1.14.13.36-RXN
   H+ + NADPH + oxygen + trans-5-O-(4-coumaroyl)-D-quinate → trans-5-O-caffeoyl-D-quinate + H2O + NADP+  (cytosol)
   Genes: CYP78A7 [AT5G09970] or CYP98A3 [AT2G40890] or CYP78A7 [AT5G09970] or CYP98A3 [AT2G40890] or CYP78A7 [AT5G09970] or CYP98A3 [AT2G40890]

3. RXN-2622
   trans-5-O-caffeoyl-D-quinate + CoA → caffeoyl-CoA + L-quinate  (cytosol)
   Genes: AT5G07870 or AT5G01210 or HCT [AT5G48930] or AT5G07870 or AT5G01210 or HCT [AT5G48930]

4. RXN-2601, EC 2.3.1.133
   L-quinate + 4-coumaroyl-CoA → CoA + trans-5-O-(4-coumaroyl)-D-quinate  (cytosol)
   Genes: AT5G01210 or EPS1 [AT5G67160] or PEL3 [AT5G23940] or AT3G50300 or AT5G67150 or AT5G07870 or AT3G50270 or AT5G57840 or HCT [AT5G48930] or AT5G01210 or EPS1 [AT5G67160] or PEL3 [AT5G23940] or AT3G50300 or AT5G67150 or AT5G07870 or AT3G50270 or AT5G57840 or HCT [AT5G48930] or AT5G01210 or EPS1 [AT5G67160] or PEL3 [AT5G23940] or AT3G50300 or AT5G67150 or AT5G07870 or AT3G50270 or AT5G57840 or HCT [AT5G48930]

5. RXN-2581, EC 1.14.13.36
   H+ + oxygen + NADPH + 4-coumaroylshikimate → H2O + caffeoylshikimate + NADP+  (cytosol)
   Genes: CYP78A7 [AT5G09970] or CYP98A3 [AT2G40890] or CYP78A7 [AT5G09970] or CYP98A3 [AT2G40890] or CYP78A7 [AT5G09970] or CYP98A3 [AT2G40890] or CYP78A7 [AT5G09970] or CYP98A3 [AT2G40890] or CYP78A7 [AT5G09970] or CYP98A3 [AT2G40890]

6. RXN-2621
   CoA + caffeoylshikimate → caffeoyl-CoA + shikimate  (cytosol)
   Genes: AT5G07870 or AT5G01210 or HCT [AT5G48930] or AT5G07870 or AT5G01210 or HCT [AT5G48930] or AT5G07870 or AT5G01210 or HCT [AT5G48930]

7. 2.3.1.133-RXN
   shikimate + 4-coumaroyl-CoA → CoA + 4-coumaroylshikimate  (cytosol)
   Genes: AT5G57840 or AT3G50300 or AT3G50270 or AT5G07870 or AT5G67150 or AT5G01210 or PEL3 [AT5G23940] or EPS1 [AT5G67160] or HCT [AT5G48930] or AT5G57840 or AT3G50300 or AT3G50270 or AT5G07870 or AT5G67150 or AT5G01210 or PEL3 [AT5G23940] or EPS1 [AT5G67160] or HCT [AT5G48930] or AT5G57840 or AT3G50300 or AT3G50270 or AT5G07870 or AT5G67150 or AT5G01210 or PEL3 [AT5G23940] or EPS1 [AT5G67160] or HCT [AT5G48930] or AT5G57840 or AT3G50300 or AT3G50270 or AT5G07870 or AT5G67150 or AT5G01210 or PEL3 [AT5G23940] or EPS1 [AT5G67160] or HCT [AT5G48930] or AT5G57840 or AT3G50300 or AT3G50270 or AT5G07870 or AT5G67150 or AT5G01210 or PEL3 [AT5G23940] or EPS1 [AT5G67160] or HCT [AT5G48930]

Genes: AT4G26220, AT3G62000, OMTF3, GQT-2647, GQT-284, TSM1, CCoAOMT1, AT5G57840, AT3G50300, AT3G50270, AT5G07870, AT5G67150, AT5G01210, PEL3, EPS1, HCT, CYP78A7, CYP98A3

Subsystem: chlorogenic acid biosynthesis I